bin35.mdl (vicru93/Community-scale-metabolic-modelling-in-AD): Lysine degradation
Organism: an organism or community that the file does not name
3 reactions and 5 genes.
The model file names no subsystems; reactions are grouped by the subsystem or pathway that their identifiers have in BiGG, VMH, KEGG or MetaCyc, so a group may be only a fragment of its pathway.

1. L-lysine carboxy-lyase (cadaverine-forming), EC 4.1.1.18
   L-Lysine + H+ => CO2 + Cadaverine  (cytosol)
   Genes: bin35.fa_assembly.RAST.CDS.1177
   Rhea 22355, 22353; KEGG R00462; MetaNetX MNXR101256

2. Butanoyl-CoA:acetoacetate CoA-transferase, EC 2.8.3.9
   Butyrate + Acetoacetyl-CoA => Butyryl-CoA + Acetoacetate  (cytosol)
   Genes: bin35.fa_assembly.RAST.CDS.2375 and bin35.fa_assembly.RAST.CDS.2406_mRNA and bin35.fa_assembly.RAST.CDS.2406 and bin35.fa_assembly.RAST.CDS.2375_mRNA
   Rhea 12963, 12964; KEGG R01365; MetaNetX MNXR106951

3. 6-Amino-2-oxohexanoate cyclation
   2-Oxo-6-aminocaproate => H2O + H+ + delta1-Piperideine-2-carboxylate  (cytosol)
   Rhea 31070; KEGG R04175; MetaNetX MNXR95853